One subsystem of AGORA2 Streptococcus mutans TCI 86, a genome-scale metabolic model of Streptococcus mutans TCI 86, version 2.01: 12 reactions and 11 genes.

reaction | equation | compartment | EC | gene rule | PMID
acyl-carrier protein synthase | apoprotein + CoA -> acyl carrier protein + H+ + adenosine 3,5-bismonophosphate(4-) | cytosol | 2.7.8.7 | K5I_RS0107965 | -
ATP:Pantothenate 4-Phosphotransferase | ATP + pantetheine <-> ADP + H+ + Pantetheine 4-phosphate | cytosol | 2.7.1.33 | K5I_RS0105000 | -
Phosphopantetheine Adenylyltransferase (Ec 2.7.7.3) | ATP + H+ + Pantetheine 4-phosphate -> Dephospho-CoA + Diphosphate | cytosol | - | K5I_RS0102260 | -
Dephospho Coenzyme A Kinase | ATP + Dephospho-CoA -> ADP + CoA + H+ | cytosol | 2.7.1.24 | WP_002313059.1 or K5I_RS0107015 | -
2 dehydropantoate formaldehyde lyase 3 methyl 2 oxobutanoate forming | 2-Dehydropantoate <-> 3-methyl-2-oxobutanoate + formaldehyde | cytosol | - | K5I_RS0100210 | -
3-methyl-2-oxobutanoate hydroxymethyltransferase | 3-methyl-2-oxobutanoate + H2O + 5,10-Methylenetetrahydrofolate -> 2-Dehydropantoate + 5,6,7,8-Tetrahydrofolate | cytosol | 2.1.2.11 | K5I_RS0100210 | -
2 dehydropantoate 2 reductase | 2-Dehydropantoate + H+ + NADPH <-> NADP+ + (R)-Pantoate | cytosol | 1.1.1.169 | ilvC or K5I_RS0100925 | -
pantothenate synthase | beta-alanine + ATP + (R)-Pantoate -> AMP + H+ + (R)-Pantothenate + Diphosphate | cytosol | 6.3.2.1 | - | -
Pantothenate Kinase | ATP + (R)-Pantothenate -> D-4-Phosphopantothenate + ADP + H+ | cytosol | 2.7.1.33 | K5I_RS0105000 or K5I_RS0105000 | -
Phosphopantothenate-Cysteine Ligase | D-4-Phosphopantothenate + ATP + L-cysteine -> N-((R)-4-Phosphopantothenoyl)-L-cysteine + AMP + H+ + Diphosphate | cytosol | 6.3.2.-, 6.3.2.5 | K5I_RS0104760 | -
Phosphopantothenoylcysteine Decarboxylase | N-((R)-4-Phosphopantothenoyl)-L-cysteine + H+ -> CO2 + Pantetheine 4-phosphate | cytosol | 4.1.1.36 | K5I_RS0104760 and (WP_019323224.1 or K5I_RS0104765) | -
(R)-4-Phosphopantothenate:L-Cysteine Ligase Ec:6.3.2.5 | D-4-Phosphopantothenate + CTP + L-cysteine -> N-((R)-4-Phosphopantothenoyl)-L-cysteine + CMP + H+ + Diphosphate | cytosol | 6.3.2.5 | K5I_RS0104760 | -

Subsystem: CoA synthesis